reduced_model_ZeLa_P6_Bio144 (LewisLabUCSD/iCHO3K): TRANSPORT, NUCLEAR
Organism: an organism or community that the file does not name
39 reactions and 3 genes.

1. tanslocation of 1-alpha,25-Dihydroxyvitamin D3 to nucleus
   1-alpha,25-dihydroxyvitamin d3 [cytosol] => 1-alpha,25-dihydroxyvitamin d3 [nucleus]
   Genes: Vdr

2. ATP diffusion in nucleus
   atp c10h12n5o13p3 [cytosol] <=> atp c10h12n5o13p3 [nucleus]

3. CMP-Sia nuclear export
   cmp-n-acetylneuraminate [nucleus] => cmp-n-acetylneuraminate [cytosol]

4. CTP diffusion in nucleus
   ctp c9h12n3o14p3 [cytosol] <=> ctp c9h12n3o14p3 [nucleus]

5. dATP diffusion in nucleus
   datp c10h12n5o12p3 [cytosol] <=> datp c10h12n5o12p3 [nucleus]

6. dCTP diffusion in nucleus
   dctp c9h12n3o13p3 [cytosol] <=> dctp c9h12n3o13p3 [nucleus]

7. dGTP diffusion in nucleus
   dgtp c10h12n5o13p3 [cytosol] <=> dgtp c10h12n5o13p3 [nucleus]

8. dIDP nuclear transport
   didp; 2'-deoxyinosine-5'-diphosphate(3-) [cytosol] <=> didp; 2'-deoxyinosine-5'-diphosphate(3-) [nucleus]

9. dITP nuclear transport
   ditp(4-) [cytosol] <=> ditp(4-) [nucleus]

10. dTDP nuclear transport
   dtdp c10h13n2o11p2 [cytosol] <=> dtdp c10h13n2o11p2 [nucleus]

11. dUDP nuclear transport
   dudp c9h11n2o11p2 [cytosol] <=> dudp c9h11n2o11p2 [nucleus]

12. dUMP nuclear transport
   dump c9h11n2o8p [cytosol] <=> dump c9h11n2o8p [nucleus]

13. Formate transport, nuclear
   formate [cytosol] <=> formate [nucleus]

14. GTP diffusion in nucleus
   gtp c10h12n5o14p3 [cytosol] <=> gtp c10h12n5o14p3 [nucleus]

15. hydrogen peroxide nuclear transport
   hydrogen peroxide [cytosol] <=> hydrogen peroxide [nucleus]

16. Prostaglandin-Endoperoxide Synthase
   H+ + o2 + NADPH + 5,8,11,14,17-eicosapentenoic acid => h2o + NADP+ + 18r-hepe  (cytosol)
   Genes: Ptgs2 or Ptgs1

17. HMR 8476
   deoxycytidine [cytosol] <=> deoxycytidine [nucleus]

18. IDP nuclear transport
   idp c10h11n4o11p2 [cytosol] <=> idp c10h11n4o11p2 [nucleus]

19. ITP nuclear transport
   itp c10h11n4o14p3 [cytosol] <=> itp c10h11n4o14p3 [nucleus]

20. inositol 1,3,4,5,6-pentakisphosphate nuclear transport (diffusion)
   myo-inositol 1,3,4,5,6-pentakisphosphate(10-) [cytosol] <=> myo-inositol 1,3,4,5,6-pentakisphosphate(10-) [nucleus]

21. inositol hexakisphosphate nuclear transport (diffusion)
   Phytic acid [cytosol] <=> Phytic acid [nucleus]

22. NAD transport, nuclear through pores
   NAD+ [nucleus] <=> NAD+ [cytosol]

23. ammonia nuclear transport
   ammonium [cytosol] <=> ammonium [nucleus]

24. NICRNT transport, nuclear trhough pore
   nicotinate d-ribonucleotide [cytosol] <=> nicotinate d-ribonucleotide [nucleus]

25. NMN transport, nuclear through pore
   nmn c11h14n2o8p [cytosol] <=> nmn c11h14n2o8p [nucleus]

26. superoxide anion transport via diffusion (nucleus)
   superoxide anion [cytosol] <=> superoxide anion [nucleus]

27. phosphate transport, nuclear
   phosphate [nucleus] <=> phosphate [cytosol]

28. Inorganic triphosphate transport through nuclear pore
   inorganic triphosphate [cytosol] <=> triphosphate(4-) [nucleus]

29. SameRxns015
   prostaglandin e3 [nucleus] <=> prostaglandin e3 [extracellular space]

30. SameRxns099
   sulfate [nucleus] <=> sulfate [cytosol]

31. SameRxns106
   amp c10h12n5o7p [nucleus] <=> amp c10h12n5o7p [cytosol]

32. SameRxns107
   h2o + amp c10h12n5o7p => phosphate + adenosine  (nucleus)

33. SameRxns163
   NADPH [cytosol] => nadph(-4) [nucleus]

34. SameRxns164
   nadp(-3) [nucleus] => NADP+ [cytosol]

35. Transport of PAPS, nuclear
   3'-phosphoadenosine 5'-phosphosulfate; (2r,3s,4r,5r)-5-(6-amino-9h-purin-9-yl)-4-hydroxy-2-({[(sulfonatooxy)phosphinato]oxy}methyl)oxolan-3-yl phosphate [lysosome] <=> 3'-phosphoadenosine 5'-phosphosulfate; (2r,3s,4r,5r)-5-(6-amino-9h-purin-9-yl)-4-hydroxy-2-({[(sulfonatooxy)phosphinato]oxy}methyl)oxolan-3-yl phosphate [nucleus]

36. HMR_8639
   DNA [cytosol] <=> DNA [nucleus]

37. HMR_9673
   tetrahydrobiopterin [nucleus] <=> tetrahydrobiopterin [cytosol]

38. Transport of Gd1A
   n-acetylneuraminosyl-d-galactosyl-n-acetyl-d-galactosaminyl-(n-acetylneuraminosyl)-d-galactosyl-d-glucosylceramide dianion [cytosol] => n-acetylneuraminosyl-d-galactosyl-n-acetyl-d-galactosaminyl-(n-acetylneuraminosyl)-d-galactosyl-d-glucosylceramide dianion [nucleus]

39. HMR_2564
   5,8,11,14,17-eicosapentenoic acid [cytosol] <=> 5,8,11,14,17-eicosapentenoic acid [nucleus]

Genes: Vdr, Ptgs2, Ptgs1